Streptomycin biosynthesis in an organism or community that the file does not name
Subsystem of iQY1018 (faepimnipa/GEMs_bacteria), a genome-scale metabolic model of an organism or community that the file does not name. It holds 7 reactions and 12 genes.
The model file names no subsystems; reactions are grouped by the subsystem or pathway that their identifiers have in BiGG, VMH, KEGG or MetaCyc, so a group may be only a fragment of its pathway.

1. dTTP:alpha-D-glucose-1-phosphate thymidylyltransferase, EC 2.7.7.24
   Glucose-1-phosphate + TTP ⇌ PPi + dTDPglucose  (cytosol)
   Genes: PST_0083 or PST_0731

2. dTDPglucose 4,6-hydro-lyase, EC 4.2.1.46
   dTDPglucose → H2O + dTDP-4-oxo-6-deoxy-D-glucose  (cytosol)
   Genes: PST_0084

3. dTDP-4-dehydro-6-deoxy-D-glucose 3,5-epimerase, EC 5.1.3.13
   dTDP-4-oxo-6-deoxy-D-glucose ⇌ dTDP-4-oxo-L-rhamnose  (cytosol)
   Genes: PST_0082

4. dTDP-6-deoxy-L-mannose:NADP+ 4-oxidoreductase, EC 1.1.1.133
   NADP + dTDP-rhamnose ⇌ NADPH + H+ + dTDP-4-oxo-L-rhamnose  (cytosol)
   Genes: PST_3286 or PST_0081 or PST_0815 or PST_2880

5. 1D-myo-Inositol 3-phosphate phosphahydrolase, EC 3.1.3.25
   H2O + Inositol 3-phosphate → Phosphate + L-Inositol  (cytosol)
   Genes: PST_3046 or PST_1593

6. myo-Inositol:NAD+ 2-oxidoreductase, EC 1.1.1.18
   NAD + L-Inositol ⇌ NADH + H+ + 2-Inosose  (cytosol)

7. ATP:D-glucose 6-phosphotransferase, EC 2.7.1.2
   ATP + D-Glucose → ADP + D-glucose-6-phosphate + H+  (cytosol)
   Genes: PST_3499 or PST_2443